Glycine, serine, alanine, and threonine metabolism in Streptococcus pneumoniae 2070005
Subsystem of AGORA2 Streptococcus pneumoniae 2070005, a genome-scale metabolic model of Streptococcus pneumoniae 2070005, version 2.01. It holds 12 reactions and 9 genes.

1. aspartate kinase, irreversible
   L-aspartate + ATP → 4-Phospho-L-aspartate + ADP  (cytosol)
   Genes: 914139.3.459.peg

2. aspartate-semialdehyde dehydrogenase, EC 1.2.1.11
   L-Aspartate 4-semialdehyde + NADP+ + phosphate ⇌ 4-Phospho-L-aspartate + H+ + NADPH  (cytosol)
   Genes: 914139.3.1025_2.peg

3. Choline sulfate sulfohydrolase, EC 3.1.6.6
   Choline sulfate + H2O → Choline + H+ + sulfate  (cytosol)
   Genes: AMCSP11_RS11685

4. homoserine dehydrogenase (NADH), EC 1.1.1.3
   L-homoserine + NAD+ ⇌ L-Aspartate 4-semialdehyde + H+ + NADH  (cytosol)
   Genes: 914139.3.1346.peg

5. homoserine dehydrogenase (NADPH), EC 1.1.1.3
   L-homoserine + NADP+ ⇌ L-Aspartate 4-semialdehyde + H+ + NADPH  (cytosol)
   Genes: 914139.3.1346.peg

6. homoserine kinase, EC 2.7.1.39
   ATP + L-homoserine → ADP + H+ + O-phosphonato-L-homoserine(2-)  (cytosol)
   Genes: 914139.3.1345_6.peg

7. Threonine Synthase, EC 4.2.3.1
   H2O + O-phosphonato-L-homoserine(2-) → phosphate + L-threonine  (cytosol)
   Genes: 914139.3.17.peg

8. L-Threonine Deaminase, EC 4.3.1.19
   L-threonine → 2-Oxobutanoate + Ammonium  (cytosol)
   Genes: 914139.3.493_3.peg

9. 3-Phospho-D-glycerateNAD+ 2-oxidoreductase, EC 1.1.1.95
   3-Phospho-D-glycerate + NAD+ ⇌ 3-phosphonatooxypyruvate(3-) + H+ + NADH  (cytosol)

10. Phosphoserine Transaminase, EC 2.6.1.52
   3-phosphonatooxypyruvate(3-) + L-glutamate → 2-Oxoglutarate + O-Phospho-L-serine  (cytosol)

11. Phosphoserine Phosphatase (L-Serine), EC 3.1.3.3
   H2O + O-Phospho-L-serine → phosphate + L-serine  (cytosol)
   Genes: 914139.3.1137_4.peg

12. Glycine Hydroxymethyltransferase, Reversible, EC 2.1.2.1
   L-serine + 5,6,7,8-Tetrahydrofolate ⇌ Glycine + H2O + 5,10-Methylenetetrahydrofolate  (cytosol)
   Genes: 914139.3.1035.peg